One subsystem of GCF_020709335.1 (pascalaldo/bigg_models_data), a genome-scale metabolic model of an organism or community that the file does not name: 3 reactions and 5 genes.
The model file names no subsystems; reactions are grouped by the subsystem or pathway that their identifiers have in BiGG, VMH, KEGG or MetaCyc, so a group may be only a fragment of its pathway.

1. Deamino-NAD+ nucleotidohydrolase, EC 3.6.1.22, 3.6.1.9
   Deamino-NAD+ + H2O => AMP + 2 H+ + Nicotinate D-ribonucleotide  (cytosol)
   Genes: CLOINNGCF_020709335_00855
   KEGG R03004; MetaNetX MNXR97624

2. Nicotinate-mononucleotide adenylyltransferase, EC 6.3.5.1
   ATP + Deamino-NAD+ + L-Glutamine + H2O => AMP + L-Glutamate + H+ + NAD+ + Diphosphate  (cytosol)
   Genes: CLOINNGCF_020709335_06265 or CLOINNGCF_020709335_18430
   Rhea 24384, 24385; KEGG R00257; MetaNetX MNXR97678

3. Purine nucleoside phosphorylase, EC 2.4.2.1
   Phosphate + N Ribosylnicotinamide <=> H+ + Nicotinamide + Alpha-D-Ribose 1-phosphate  (cytosol)
   Genes: CLOINNGCF_020709335_02335 or CLOINNGCF_020709335_08945
   KEGG R02294; MetaNetX MNXR103048

Subsystem: NAD Metabolism